Metabolic pathways - Herbiconiux salviae (part 2 of 7)
KEGG pathway hea01100
Organism: Herbiconiux salviae (Prokaryotes > Bacteria > Actinomycetota > Herbiconiux)
Derived from the reference map by orthology, which does not show that the pathway is active here.

Methylcitrate cycle (module M00982, complete in this genome):
  Alternative to steps 2-3: 2-Methylcitrate <=> (Z)-But-2-ene-1,2,3-tricarboxylate. 2-Methylcitrate <=> (Z)-But-2-ene-1,2,3-tricarboxylate + H2O (R04424, EC 4.2.1.79). Catalysed by 2-methylcitrate dehydratase: HL652_20625.
Step 4: (Z)-But-2-ene-1,2,3-tricarboxylate <=> (2S,3R)-3-Hydroxybutane-1,2,3-tricarboxylate. (2S,3R)-3-Hydroxybutane-1,2,3-tricarboxylate <=> (Z)-But-2-ene-1,2,3-tricarboxylate + H2O (R04425, EC 4.2.1.99). Catalysed by aconitate hydratase A / 2-methylisocitrate dehydratase: acnA.
Step 5: (2S,3R)-3-Hydroxybutane-1,2,3-tricarboxylate <=> Succinate. (2S,3R)-3-Hydroxybutane-1,2,3-tricarboxylate <=> Pyruvate + Succinate (R00409, EC 4.1.3.30). Catalysed by isocitrate/methylisocitrate lyase: aceA (HL652_03080); methylisocitrate lyase: prpB (HL652_20630).
Step 6: Succinate <=> Fumarate. Reaction R02164 (HL652_13225, HL652_15935, HL652_13230, sdhC, HL652_13220), as in step 8 of module M00009.
Step 7: Fumarate <=> (S)-Malate. Reaction R01082 (HL652_10270), as in step 9 of module M00009.
Step 8: (S)-Malate <=> Oxaloacetate. Reaction R00361 (HL652_13665), as in step 10 of module M00009.

Ornithine biosynthesis, glutamate => ornithine (module M00028, complete in this genome):
Step 1: L-Glutamate <=> N-Acetyl-L-glutamate. Acetyl-CoA + L-Glutamate <=> CoA + N-Acetyl-L-glutamate (R00259, EC 2.3.1.1). Catalysed by amino-acid N-acetyltransferase: HL652_00765; glutamate N-acetyltransferase / amino-acid N-acetyltransferase: argJ (HL652_05045).
Step 2: N-Acetyl-L-glutamate <=> N-Acetyl-L-glutamate 5-phosphate. ATP + N-Acetyl-L-glutamate <=> ADP + N-Acetyl-L-glutamate 5-phosphate (R02649, EC 2.7.2.8). Catalysed by acetylglutamate kinase: argB (HL652_05050).
Step 3: N-Acetyl-L-glutamate 5-phosphate <=> N-Acetyl-L-glutamate 5-semialdehyde. N-Acetyl-L-glutamate 5-semialdehyde + Orthophosphate + NADP+ <=> N-Acetyl-L-glutamate 5-phosphate + NADPH + H+ (R03443, EC 1.2.1.38). Catalysed by N-acetyl-gamma-glutamyl-phosphate reductase: HL652_05040.
Step 4: N-Acetyl-L-glutamate 5-semialdehyde <=> N-Acetylornithine. N-Acetylornithine + 2-Oxoglutarate <=> N-Acetyl-L-glutamate 5-semialdehyde + L-Glutamate (R02283, EC 2.6.1.11). Catalysed by acetylornithine/N-succinyldiaminopimelate aminotransferase: HL652_05055.
Step 5: N-Acetylornithine <=> L-Ornithine. N-Acetylornithine + H2O <=> Acetate + L-Ornithine (R00669, EC 3.5.1.16). Catalysed by acetylornithine deacetylase: HL652_03575. Alternatively: N-Acetylornithine + L-Glutamate <=> L-Ornithine + N-Acetyl-L-glutamate (R02282, EC 2.3.1.35). Catalysed by glutamate N-acetyltransferase / amino-acid N-acetyltransferase: argJ.

Threonine biosynthesis, aspartate => homoserine => threonine (module M00018, complete in this genome):
Step 1: L-Aspartate <=> 4-Phospho-L-aspartate. Reaction R00480 (HL652_13945), as in step 1 of module M00016.
Step 2: 4-Phospho-L-aspartate <=> L-Aspartate 4-semialdehyde. Reaction R02291 (HL652_13940), as in step 2 of module M00016.
Step 3: L-Aspartate 4-semialdehyde <=> L-Homoserine. L-Homoserine + NAD+ <=> L-Aspartate 4-semialdehyde + NADH + H+ (R01773, EC 1.1.1.3). Catalysed by homoserine dehydrogenase: HL652_09135. Alternatively: L-Homoserine + NADP+ <=> L-Aspartate 4-semialdehyde + NADPH + H+ (R01775, EC 1.1.1.3). Catalysed by homoserine dehydrogenase: HL652_09135.
Step 4: L-Homoserine <=> O-Phospho-L-homoserine. ATP + L-Homoserine <=> ADP + O-Phospho-L-homoserine (R01771, EC 2.7.1.39). Catalysed by homoserine kinase: HL652_09125.
Step 5: O-Phospho-L-homoserine <=> L-Threonine. O-Phospho-L-homoserine + H2O <=> L-Threonine + Orthophosphate (R01466, EC 4.2.3.1). Catalysed by threonine synthase: HL652_09130.

Pyrimidine deoxyribonucleotide biosynthesis, UDP => dTTP (module M00938, complete in this genome):
Step 1: UDP <=> dUDP. Reaction R02018 (nrdE, nrdF), as in step 7 of module M00053.
Step 2: dUDP <=> dUTP. Reaction R02331 (ndk), as in step 8 of module M00053.
Step 3: dUTP <=> dUMP. dUTP + H2O <=> dUMP + Diphosphate (R02100, EC 3.6.1.23). Catalysed by dUTP diphosphatase: dut (HL652_08425).
Step 4: dUMP <=> dTMP. dUMP + 5,10-Methylenetetrahydrofolate <=> Dihydrofolate + dTMP (R02101, EC 2.1.1.45). Catalysed by thymidylate synthase: HL652_00985.
Step 5: dTMP <=> dTDP. ATP + dTMP <=> ADP + dTDP (R02094, EC 2.7.4.9). Catalysed by dTMP kinase: HL652_13370.
Step 6: dTDP <=> dTTP. ATP + dTDP <=> ADP + dTTP (R02093, EC 2.7.4.6). Catalysed by nucleoside-diphosphate kinase: ndk.

Guanine ribonucleotide biosynthesis, IMP => GDP,GTP (module M00050, complete in this genome):
Step 1: IMP <=> Xanthosine 5'-phosphate. IMP + NAD+ + H2O <=> Xanthosine 5'-phosphate + NADH + H+ (R01130, EC 1.1.1.205). Catalysed by IMP dehydrogenase: guaB (HL652_01475), HL652_01495.
Step 2: Xanthosine 5'-phosphate <=> GMP. ATP + Xanthosine 5'-phosphate + Ammonia <=> AMP + Diphosphate + GMP (R01230, EC 6.3.5.2). Catalysed by GMP synthase (glutamine-hydrolysing): HL652_00050, guaA (HL652_01525). Alternatively: ATP + Xanthosine 5'-phosphate + L-Glutamine + H2O <=> AMP + Diphosphate + GMP + L-Glutamate (R01231, EC 6.3.5.2). Catalysed by GMP synthase (glutamine-hydrolysing): HL652_00050, guaA.
Step 3: GMP <=> GDP. ATP + GMP <=> ADP + GDP (R00332, EC 2.7.4.8). Catalysed by guanylate kinase: gmk (HL652_08130).
Step 4: GDP <=> GTP. ATP + GDP <=> ADP + GTP (R00330, EC 2.7.4.6). Catalysed by nucleoside-diphosphate kinase: ndk.

Pyrimidine ribonucleotide biosynthesis, UMP => UDP/UTP,CDP/CTP (module M00052, complete in this genome):
Step 1: UMP <=> UDP. ATP + UMP <=> ADP + UDP (R00158, EC 2.7.4.22). Catalysed by uridylate kinase: HL652_03945.
Step 2: UDP <=> UTP. ATP + UDP <=> ADP + UTP (R00156, EC 2.7.4.6). Catalysed by nucleoside-diphosphate kinase: ndk.
Step 3: UTP <=> CTP. ATP + UTP + Ammonia <=> ADP + Orthophosphate + CTP (R00571, EC 6.3.4.2). Catalysed by CTP synthase: HL652_05130. Alternatively: ATP + UTP + L-Glutamine + H2O <=> ADP + Orthophosphate + CTP + L-Glutamate (R00573, EC 6.3.4.2). Catalysed by CTP synthase: HL652_05130.
Step 4: CTP <=> CDP. ATP + CDP <=> ADP + CTP (R00570, EC 2.7.4.6). Catalysed by nucleoside-diphosphate kinase: ndk.

NAD biosynthesis, aspartate => quinolinate => NAD (module M00115, complete in this genome):
Step 1: L-Aspartate <=> Iminoaspartate. L-Aspartate + Oxygen <=> Iminoaspartate + Hydrogen peroxide (R00481, EC 1.4.3.16). Catalysed by L-aspartate oxidase: nadB (HL652_17705).
Step 2: Iminoaspartate <=> Quinolinate. Quinolinate + 2 H2O + Orthophosphate <=> Iminoaspartate + Glycerone phosphate (R04292, EC 2.5.1.72). Catalysed by quinolinate synthase: nadA (HL652_17710).
Step 3: Quinolinate <=> Nicotinate D-ribonucleotide. Nicotinate D-ribonucleotide + Diphosphate + CO2 <=> Quinolinate + 5-Phospho-alpha-D-ribose 1-diphosphate (R03348, EC 2.4.2.19). Catalysed by nicotinate-nucleotide pyrophosphorylase (carboxylating): HL652_17700.
Step 4: Nicotinate D-ribonucleotide <=> Deamino-NAD+. ATP + Nicotinate D-ribonucleotide <=> Diphosphate + Deamino-NAD+ (R03005, EC 2.7.7.18). Catalysed by nicotinate-nucleotide adenylyltransferase: HL652_06420.
Step 5: Deamino-NAD+ <=> NAD+. ATP + Deamino-NAD+ + Ammonia <=> AMP + Diphosphate + NAD+ (R00189, EC 6.3.1.5). Catalysed by NAD+ synthase: nadE (HL652_05960).

Coenzyme A biosynthesis, pantothenate => CoA (module M00120, complete in this genome):
Step 1: Pantothenate <=> D-4'-Phosphopantothenate. ATP + Pantothenate <=> ADP + D-4'-Phosphopantothenate (R03018, EC 2.7.1.33). Catalysed by type I pantothenate kinase: HL652_01370.
Step 2: D-4'-Phosphopantothenate <=> (R)-4'-Phosphopantothenoyl-L-cysteine. CTP + D-4'-Phosphopantothenate + L-Cysteine <=> CMP + Diphosphate + (R)-4'-Phosphopantothenoyl-L-cysteine (R04231, EC 6.3.2.5). Catalysed by phosphopantothenoylcysteine decarboxylase / phosphopantothenate---cysteine ligase: coaBC (HL652_08120).
Step 3: (R)-4'-Phosphopantothenoyl-L-cysteine <=> Pantetheine 4'-phosphate. (R)-4'-Phosphopantothenoyl-L-cysteine <=> Pantetheine 4'-phosphate + CO2 (R03269, EC 4.1.1.36). Catalysed by phosphopantothenoylcysteine decarboxylase / phosphopantothenate---cysteine ligase: coaBC.
Step 4: Pantetheine 4'-phosphate <=> Dephospho-CoA. ATP + Pantetheine 4'-phosphate <=> Diphosphate + Dephospho-CoA (R03035, EC 2.7.7.3). Catalysed by pantetheine-phosphate adenylyltransferase: coaD (HL652_10880).
Step 5: Dephospho-CoA <=> CoA. ATP + Dephospho-CoA <=> ADP + CoA (R00130, EC 2.7.1.24). Catalysed by dephospho-CoA kinase: HL652_07955.

Adenine ribonucleotide biosynthesis, IMP => ADP,ATP (module M00049, complete in this genome):
Step 1: IMP <=> N6-(1,2-Dicarboxyethyl)-AMP. GTP + IMP + L-Aspartate <=> GDP + Orthophosphate + N6-(1,2-Dicarboxyethyl)-AMP (R01135, EC 6.3.4.4). Catalysed by adenylosuccinate synthase: HL652_16245.
Step 2: N6-(1,2-Dicarboxyethyl)-AMP <=> AMP. N6-(1,2-Dicarboxyethyl)-AMP <=> Fumarate + AMP (R01083, EC 4.3.2.2). Catalysed by adenylosuccinate lyase: purB.
Step 3: AMP <=> ADP. ATP + AMP <=> 2 ADP (R00127, EC 2.7.4.3). Catalysed by adenylate kinase: HL652_01270.
Step 4: ADP <=> ATP. ATP + NDP <=> ADP + Nucleoside triphosphate (R00331, EC 2.7.4.6). Catalysed by nucleoside-diphosphate kinase: ndk.

UDP-Glc biosynthesis, Glc => UDP-Glc (module M00549, complete in this genome):
Step 1: alpha-D-Glucose <=> alpha-D-Glucose 6-phosphate. Reaction R01786 (HL652_05180, HL652_01655, HL652_06530, HL652_19715), as in step 1 of module M00001. Alternatively: Reaction R02189 (HL652_08565), as in step 1 of module M00001.
Step 2: alpha-D-Glucose 6-phosphate <=> D-Glucose 1-phosphate. D-Glucose 1-phosphate <=> alpha-D-Glucose 6-phosphate (R00959, EC 5.4.2.2). Catalysed by phosphoglucomutase: HL652_20495.
Step 3: D-Glucose 1-phosphate <=> UDP-glucose. UTP + D-Glucose 1-phosphate <=> Diphosphate + UDP-glucose (R00289, EC 2.7.7.9). Catalysed by UTP--glucose-1-phosphate uridylyltransferase: galU (HL652_02535).

Glycine cleavage system (module M00621, complete in this genome):
Step 1: Glycine + Lipoylprotein <=> [Protein]-S8-aminomethyldihydrolipoyllysine + CO2 (R03425, EC 1.4.4.2). Catalysed by glycine cleavage system P protein (glycine dehydrogenase): gcvP (HL652_10130).
Step 2: [Protein]-S8-aminomethyldihydrolipoyllysine + Tetrahydrofolate <=> Dihydrolipoylprotein + 5,10-Methylenetetrahydrofolate + Ammonia (R04125, EC 2.1.2.10). Catalysed by glycine cleavage system T protein (aminomethyltransferase): gcvT (HL652_10140).
Step 3: Dihydrolipoylprotein <=> Lipoylprotein. Dihydrolipoylprotein + NAD+ <=> Lipoylprotein + NADH + H+ (R03815, EC 1.8.1.4). Catalysed by dihydrolipoyl dehydrogenase: lpdA.
Step 4: From the substrate of step 2: Glycine + Tetrahydrofolate <=> Ammonia + 5,10-Methylenetetrahydrofolate. Glycine + Tetrahydrofolate + NAD+ <=> 5,10-Methylenetetrahydrofolate + Ammonia + CO2 + NADH + H+ (R01221, EC 1.4.1.27). Catalysed by glycine cleavage system P protein (glycine dehydrogenase): gcvP; dihydrolipoyl dehydrogenase: lpdA; glycine cleavage system T protein (aminomethyltransferase): gcvT; glycine cleavage system H protein: gcvH (HL652_10135).

Galactose degradation, Leloir pathway, galactose => alpha-D-glucose-1P (module M00632, complete in this genome):
Step 1: D-Galactose <=> alpha-D-Galactose (R10619, EC 5.1.3.3). Catalysed by aldose 1-epimerase: HL652_01710, HL652_17810, HL652_20760.
Step 2: alpha-D-Galactose <=> alpha-D-Galactose 1-phosphate. ATP + alpha-D-Galactose <=> ADP + alpha-D-Galactose 1-phosphate (R01092, EC 2.7.1.6). Catalysed by galactokinase: galK (HL652_14185).
Step 3: alpha-D-Galactose 1-phosphate + UDP-glucose <=> UDP-alpha-D-galactose + D-Glucose 1-phosphate. UDP-glucose + alpha-D-Galactose 1-phosphate <=> D-Glucose 1-phosphate + UDP-alpha-D-galactose (R00955, EC 2.7.7.12). Catalysed by UDPglucose--hexose-1-phosphate uridylyltransferase: galT (HL652_14180).
Step 4: UDP-alpha-D-galactose <=> UDP-glucose. UDP-glucose <=> UDP-alpha-D-galactose (R00291, EC 5.1.3.2). Catalysed by UDP-glucose 4-epimerase: galE (HL652_13020), HL652_15265.

Leucine biosynthesis, 2-oxoisovalerate => 2-oxoisocaproate (module M00432, complete in this genome):
Step 1: 3-Methyl-2-oxobutanoic acid + Acetyl-CoA <=> alpha-Isopropylmalate. alpha-Isopropylmalate + CoA <=> Acetyl-CoA + 3-Methyl-2-oxobutanoic acid + H2O (R01213, EC 2.3.3.13). Catalysed by 2-isopropylmalate synthase: leuA (HL652_08770).
Step 2: alpha-Isopropylmalate => (2R,3S)-3-Isopropylmalate. alpha-Isopropylmalate <=> 2-Isopropylmaleate + H2O (R03968, EC 4.2.1.33). Catalysed by 3-isopropylmalate/(R)-2-methylmalate dehydratase large subunit: leuC (HL652_10935); 3-isopropylmalate/(R)-2-methylmalate dehydratase small subunit: leuD (HL652_10930). Then: (2R,3S)-3-Isopropylmalate <=> 2-Isopropylmaleate + H2O (R04001, EC 4.2.1.33). Catalysed by 3-isopropylmalate/(R)-2-methylmalate dehydratase large subunit: leuC; 3-isopropylmalate/(R)-2-methylmalate dehydratase small subunit: leuD.
Step 3: (2R,3S)-3-Isopropylmalate <=> 4-Methyl-2-oxopentanoate. (2R,3S)-3-Isopropylmalate + NAD+ <=> (2S)-2-Isopropyl-3-oxosuccinate + NADH + H+ (R04426, EC 1.1.1.85). Catalysed by 3-isopropylmalate dehydrogenase: HL652_12095. Then: 4-Methyl-2-oxopentanoate + CO2 <=> (2S)-2-Isopropyl-3-oxosuccinate (R01652). Non-enzymatic.

dTDP-L-Rha biosynthesis, Glc-1P => dTDP-L-Rha (module M00793, complete in this genome):
Step 1: D-Glucose 1-phosphate <=> dTDP-glucose. dTTP + D-Glucose 1-phosphate <=> Diphosphate + dTDP-glucose (R02328, EC 2.7.7.24). Catalysed by glucose-1-phosphate thymidylyltransferase: rfbA (HL652_12890).
Step 2: dTDP-glucose <=> dTDP-4-oxo-6-deoxy-D-glucose. dTDP-glucose <=> dTDP-4-oxo-6-deoxy-D-glucose + H2O (R06513, EC 4.2.1.46). Catalysed by dTDP-glucose 4,6-dehydratase: rfbB (HL652_12955).
Step 3: dTDP-4-oxo-6-deoxy-D-glucose <=> dTDP-4-dehydro-beta-L-rhamnose (R06514, EC 5.1.3.13). Catalysed by dTDP-4-dehydrorhamnose 3,5-epimerase: HL652_12895.
Step 4: dTDP-4-dehydro-beta-L-rhamnose <=> dTDP-L-rhamnose. dTDP-L-rhamnose + NADP+ <=> dTDP-4-dehydro-beta-L-rhamnose + NADPH + H+ (R02777, EC 1.1.1.133). Catalysed by dTDP-4-dehydrorhamnose reductase: rfbD (HL652_12960).

Lipoic acid biosynthesis, plants and bacteria, octanoyl-ACP => dihydrolipoyl-E2/H (module M00881, complete in this genome):
Step 1: Octanoyl-[acp] <=> [Lipoyl-carrier protein E2]-N6-octanoyl-L-lysine. Octanoyl-[acp] + Lipoyl-carrier protein E2 <=> [Lipoyl-carrier protein E2]-N6-octanoyl-L-lysine + Acyl-carrier protein (R12427, EC 2.3.1.181). Catalysed by lipoyl(octanoyl) transferase: lipB (HL652_15715).
Step 2: [Lipoyl-carrier protein E2]-N6-octanoyl-L-lysine <=> Enzyme N6-(dihydrolipoyl)lysine. [Lipoyl-carrier protein E2]-N6-octanoyl-L-lysine + [Fe-S] cluster scaffold protein carrying a [4Fe-4S]2+ cluster + 2 S-Adenosyl-L-methionine + 2 Reduced [2Fe-2S] ferredoxin + 8 H+ <=> Enzyme N6-(dihydrolipoyl)lysine + [Fe-S] cluster scaffold protein + 2 Hydrogen sulfide + 4 Fe2+ + 2 L-Methionine + 2 5'-Deoxyadenosine + 2 Oxidized [2Fe-2S] ferredoxin (R12423, EC 2.8.1.8). Catalysed by lipoyl synthase: lipA (HL652_15710).
Step 3: From the substrate of step 1: Octanoyl-[acp] <=> [Glycine cleavage system H]-N6-octanoyl-L-lysine. Octanoyl-[acp] + Glycine cleavage system H <=> [Glycine cleavage system H]-N6-octanoyl-L-lysine + Acyl-carrier protein (R12428, EC 2.3.1.181). Catalysed by lipoyl(octanoyl) transferase: lipB.
Step 4: [Glycine cleavage system H]-N6-octanoyl-L-lysine <=> Dihydrolipoylprotein. [Glycine cleavage system H]-N6-octanoyl-L-lysine + [Fe-S] cluster scaffold protein carrying a [4Fe-4S]2+ cluster + 2 S-Adenosyl-L-methionine + 2 Reduced [2Fe-2S] ferredoxin + 8 H+ <=> Dihydrolipoylprotein + [Fe-S] cluster scaffold protein + 2 Hydrogen sulfide + 4 Fe2+ + 2 L-Methionine + 2 5'-Deoxyadenosine + 2 Oxidized [2Fe-2S] ferredoxin (R12424, EC 2.8.1.8). Catalysed by lipoyl synthase: lipA.

Serine biosynthesis, glycerate-3P => serine (module M00020, complete in this genome):
Step 1: 3-Phospho-D-glycerate <=> 3-Phosphonooxypyruvate. 3-Phospho-D-glycerate + NAD+ <=> 3-Phosphonooxypyruvate + NADH + H+ (R01513, EC 1.1.1.95). Catalysed by D-3-phosphoglycerate dehydrogenase / 2-oxoglutarate reductase: HL652_12100, HL652_20380.
Step 2: 3-Phosphonooxypyruvate <=> O-Phospho-L-serine. O-Phospho-L-serine + 2-Oxoglutarate <=> 3-Phosphonooxypyruvate + L-Glutamate (R04173, EC 2.6.1.52). Catalysed by phosphoserine aminotransferase: HL652_02005.
Step 3: O-Phospho-L-serine <=> L-Serine. O-Phospho-L-serine + H2O <=> L-Serine + Orthophosphate (R00582, EC 3.1.3.3). Catalysed by phosphoserine phosphatase: serB (HL652_07775).

C10-C20 isoprenoid biosynthesis, bacteria (module M00364, complete in this genome):
Step 1: Dimethylallyl diphosphate + Isopentenyl diphosphate <=> Geranyl diphosphate. Dimethylallyl diphosphate + Isopentenyl diphosphate <=> Diphosphate + Geranyl diphosphate (R01658, EC 2.5.1.1). Catalysed by geranylgeranyl diphosphate synthase, type I: HL652_06565; geranylgeranyl diphosphate synthase, type II: HL652_18485.
Step 2: Geranyl diphosphate + Isopentenyl diphosphate <=> trans,trans-Farnesyl diphosphate. Geranyl diphosphate + Isopentenyl diphosphate <=> Diphosphate + trans,trans-Farnesyl diphosphate (R02003, EC 2.5.1.10). Catalysed by geranylgeranyl diphosphate synthase, type I: HL652_06565; geranylgeranyl diphosphate synthase, type II: HL652_18485.
Step 3: trans,trans-Farnesyl diphosphate + Isopentenyl diphosphate <=> Geranylgeranyl diphosphate. trans,trans-Farnesyl diphosphate + Isopentenyl diphosphate <=> Diphosphate + Geranylgeranyl diphosphate (R02061, EC 2.5.1.29). Catalysed by geranylgeranyl diphosphate synthase, type I: HL652_06565; geranylgeranyl diphosphate synthase, type II: HL652_18485.

Proline biosynthesis, glutamate => proline (module M00015, complete in this genome):
Step 1: L-Glutamate <=> L-Glutamyl 5-phosphate. ATP + L-Glutamate <=> ADP + L-Glutamyl 5-phosphate (R00239, EC 2.7.2.11). Catalysed by glutamate 5-kinase: proB (HL652_06405).
Step 2: L-Glutamyl 5-phosphate <=> L-Glutamate 5-semialdehyde. L-Glutamate 5-semialdehyde + Orthophosphate + NADP+ <=> L-Glutamyl 5-phosphate + NADPH + H+ (R03313, EC 1.2.1.41). Catalysed by glutamate-5-semialdehyde dehydrogenase: HL652_06410.
Step 3: L-Glutamate 5-semialdehyde <=> (S)-1-Pyrroline-5-carboxylate. L-Glutamate 5-semialdehyde <=> (S)-1-Pyrroline-5-carboxylate + H2O (R03314). Non-enzymatic.
Step 4: (S)-1-Pyrroline-5-carboxylate <=> L-Proline. L-Proline + NADP+ <=> (S)-1-Pyrroline-5-carboxylate + NADPH + H+ (R01251, EC 1.5.1.2). Catalysed by pyrroline-5-carboxylate reductase: proC (HL652_00060).

Arginine biosynthesis, ornithine => arginine (module M00844, complete in this genome):
Step 1: Carbamoyl phosphate + L-Ornithine <=> L-Citrulline. Carbamoyl phosphate + L-Ornithine <=> Orthophosphate + L-Citrulline (R01398, EC 2.1.3.3). Catalysed by ornithine carbamoyltransferase: argF (HL652_05060).
Step 2: L-Citrulline + L-Aspartate <=> N-(L-Arginino)succinate. ATP + L-Citrulline + L-Aspartate <=> AMP + Diphosphate + N-(L-Arginino)succinate (R01954, EC 6.3.4.5). Catalysed by argininosuccinate synthase: argG (HL652_17230).
Step 3: N-(L-Arginino)succinate <=> L-Arginine + Fumarate. N-(L-Arginino)succinate <=> Fumarate + L-Arginine (R01086, EC 4.3.2.1). Catalysed by argininosuccinate lyase: argH (HL652_05065).

GDP-Man biosynthesis, Fru-6P => GDP-Man (module M01000, complete in this genome):
Step 1: D-Fructose 6-phosphate <=> D-Mannose 6-phosphate. D-Mannose 6-phosphate <=> D-Fructose 6-phosphate (R00772, EC 5.3.1.8). Catalysed by mannose-6-phosphate isomerase: HL652_05380, manA (HL652_12745), manA (HL652_14595).
Step 2: D-Mannose 6-phosphate <=> D-Mannose 1-phosphate (R01818, EC 5.4.2.8). Catalysed by phosphomannomutase: HL652_13095.
Step 3: D-Mannose 1-phosphate <=> GDP-mannose. GTP + D-Mannose 1-phosphate <=> Diphosphate + GDP-mannose (R00885, EC 2.7.7.13). Catalysed by mannose-1-phosphate guanylyltransferase: HL652_13205.

Cysteine biosynthesis, serine => cysteine (module M00021, complete in this genome):
Step 1: L-Serine <=> O-Acetyl-L-serine. L-Serine + Acetyl-CoA <=> O-Acetyl-L-serine + CoA (R00586, EC 2.3.1.30). Catalysed by serine O-acetyltransferase: cysE (HL652_20775).
Step 2: O-Acetyl-L-serine + Hydrogen sulfide <=> L-Cysteine. O-Acetyl-L-serine + Hydrogen sulfide <=> L-Cysteine + Acetate (R00897, EC 2.5.1.47). Catalysed by cysteine synthase: cysK (HL652_20770).

Phosphate acetyltransferase-acetate kinase pathway, acetyl-CoA => acetate (module M00579, complete in this genome):
Step 1: Acetyl-CoA <=> Acetyl phosphate. Acetyl-CoA + Orthophosphate <=> CoA + Acetyl phosphate (R00230, EC 2.3.1.8). Catalysed by phosphate acetyltransferase: pta (HL652_13990).
Step 2: Acetyl phosphate <=> Acetate. ATP + Acetate <=> ADP + Acetyl phosphate (R00315, EC 2.7.2.1). Catalysed by acetate kinase: HL652_13985.

Proline degradation, proline => glutamate (module M00970, complete in this genome):
Step 1: L-Proline <=> (S)-1-Pyrroline-5-carboxylate. L-Proline + Quinone <=> (S)-1-Pyrroline-5-carboxylate + Hydroquinone (R01253, EC 1.5.5.2). Catalysed by RHH-type transcriptional regulator, proline utilization regulon repressor / proline dehydrogenase / delta 1-pyrroline-5-carboxylate dehydrogenase: HL652_19200.
Step 2: (S)-1-Pyrroline-5-carboxylate <=> L-Glutamate 5-semialdehyde. L-Glutamate 5-semialdehyde <=> (S)-1-Pyrroline-5-carboxylate + H2O (R03314). Non-enzymatic.
Step 3: L-Glutamate 5-semialdehyde <=> L-Glutamate. L-Glutamate 5-semialdehyde + NADP+ + H2O <=> L-Glutamate + NADPH + H+ (R13148, EC 1.2.1.88). Catalysed by RHH-type transcriptional regulator, proline utilization regulon repressor / proline dehydrogenase / delta 1-pyrroline-5-carboxylate dehydrogenase: HL652_19200.

UDP-GlcA/GalA biosynthesis, UDP-Glc => UDP-GlcA => UDP-GalA (module M00999, complete in this genome):
Step 1: UDP-glucose <=> UDP-glucuronate. UDP-glucose + H2O + 2 NAD+ <=> UDP-glucuronate + 2 NADH + 2 H+ (R00286, EC 1.1.1.22). Catalysed by UDPglucose 6-dehydrogenase: HL652_13670.
Step 2: UDP-glucuronate <=> UDP-D-galacturonate (R01385, EC 5.1.3.6). Catalysed by UDP-glucuronate 4-epimerase: HL652_13675.

beta-Oxidation (module M00087, partly present):
Step 1: Palmitoyl-CoA <=> trans-Hexadec-2-enoyl-CoA. Palmitoyl-CoA + FAD <=> trans-Hexadec-2-enoyl-CoA + FADH2 (R01279, EC 1.3.3.6). Catalysed by acyl-CoA oxidase: HL652_00355.
Step 2: trans-Hexadec-2-enoyl-CoA <=> (S)-3-Hydroxyhexadecanoyl-CoA. Reaction R04738. No gene is listed for this step.
Step 3: (S)-3-Hydroxyhexadecanoyl-CoA <=> 3-Oxopalmitoyl-CoA. Reaction R04737. No gene is listed for this step.
Step 4: 3-Oxopalmitoyl-CoA <=> Tetradecanoyl-CoA + Acetyl-CoA. Tetradecanoyl-CoA + Acetyl-CoA <=> CoA + 3-Oxopalmitoyl-CoA (R03991, EC 2.3.1.16). Catalysed by acetyl-CoA acyltransferase: HL652_08380.
Step 5: Tetradecanoyl-CoA <=> trans-Tetradec-2-enoyl-CoA. Tetradecanoyl-CoA + FAD <=> trans-Tetradec-2-enoyl-CoA + FADH2 (R03990, EC 1.3.3.6). Catalysed by acyl-CoA oxidase: HL652_00355.
Step 6: trans-Tetradec-2-enoyl-CoA <=> (S)-3-Hydroxytetradecanoyl-CoA. Reaction R04740. No gene is listed for this step.
Step 7: (S)-3-Hydroxytetradecanoyl-CoA <=> 3-Oxotetradecanoyl-CoA. Reaction R04739. No gene is listed for this step.
Step 8: 3-Oxotetradecanoyl-CoA <=> Lauroyl-CoA + Acetyl-CoA. Lauroyl-CoA + Acetyl-CoA <=> CoA + 3-Oxotetradecanoyl-CoA (R03858, EC 2.3.1.16). Catalysed by acetyl-CoA acyltransferase: HL652_08380.
Step 9: Lauroyl-CoA <=> 2-trans-Dodecenoyl-CoA. Lauroyl-CoA + FAD <=> 2-trans-Dodecenoyl-CoA + FADH2 (R03857, EC 1.3.3.6). Catalysed by acyl-CoA oxidase: HL652_00355.
Step 10: 2-trans-Dodecenoyl-CoA <=> (S)-3-Hydroxydodecanoyl-CoA. Reaction R04170. No gene is listed for this step.
Step 11: (S)-3-Hydroxydodecanoyl-CoA <=> 3-Oxododecanoyl-CoA. Reaction R04741. No gene is listed for this step.
Step 12: 3-Oxododecanoyl-CoA <=> Decanoyl-CoA + Acetyl-CoA. Decanoyl-CoA + Acetyl-CoA <=> CoA + 3-Oxododecanoyl-CoA (R04742, EC 2.3.1.16). Catalysed by acetyl-CoA acyltransferase: HL652_08380.
Step 13: Decanoyl-CoA <=> trans-Dec-2-enoyl-CoA. Decanoyl-CoA + FAD <=> trans-Dec-2-enoyl-CoA + FADH2 (R04754, EC 1.3.3.6). Catalysed by acyl-CoA oxidase: HL652_00355.
Step 14: trans-Dec-2-enoyl-CoA <=> (S)-Hydroxydecanoyl-CoA. Reaction R04744. No gene is listed for this step.
Step 15: (S)-Hydroxydecanoyl-CoA <=> 3-Oxodecanoyl-CoA. Reaction R04743. No gene is listed for this step.
Step 16: 3-Oxodecanoyl-CoA <=> Octanoyl-CoA + Acetyl-CoA. Octanoyl-CoA + Acetyl-CoA <=> CoA + 3-Oxodecanoyl-CoA (R03778, EC 2.3.1.16). Catalysed by acetyl-CoA acyltransferase: HL652_08380.
Step 17: Octanoyl-CoA <=> trans-Oct-2-enoyl-CoA. Octanoyl-CoA + FAD <=> trans-Oct-2-enoyl-CoA + FADH2 (R03777, EC 1.3.3.6). Catalysed by acyl-CoA oxidase: HL652_00355.
Step 18: trans-Oct-2-enoyl-CoA <=> (S)-3-Hydroxyoctanoyl-CoA. Reaction R04746. No gene is listed for this step.
Step 19: (S)-3-Hydroxyoctanoyl-CoA <=> 3-Oxooctanoyl-CoA. Reaction R04745. No gene is listed for this step.
Step 20: 3-Oxooctanoyl-CoA <=> Hexanoyl-CoA + Acetyl-CoA. Hexanoyl-CoA + Acetyl-CoA <=> CoA + 3-Oxooctanoyl-CoA (R04747, EC 2.3.1.16). Catalysed by acetyl-CoA acyltransferase: HL652_08380.
Step 21: Hexanoyl-CoA <=> trans-Hex-2-enoyl-CoA. Hexanoyl-CoA + FAD <=> trans-Hex-2-enoyl-CoA + FADH2 (R04751, EC 1.3.3.6). Catalysed by acyl-CoA oxidase: HL652_00355.
Step 22: trans-Hex-2-enoyl-CoA <=> (S)-Hydroxyhexanoyl-CoA. Reaction R04749. No gene is listed for this step.
Step 23: (S)-Hydroxyhexanoyl-CoA <=> 3-Oxohexanoyl-CoA. Reaction R04748. No gene is listed for this step.
Step 24: 3-Oxohexanoyl-CoA <=> Butanoyl-CoA + Acetyl-CoA. Acetyl-CoA + Butanoyl-CoA <=> CoA + 3-Oxohexanoyl-CoA (R01177, EC 2.3.1.16, 2.3.1.9). Catalysed by acetyl-CoA C-acetyltransferase: HL652_14535, HL652_21215; acetyl-CoA acyltransferase: HL652_08380.
Step 25: Butanoyl-CoA <=> Crotonoyl-CoA. Butanoyl-CoA + FAD <=> FADH2 + Crotonoyl-CoA (R01175, EC 1.3.3.6). Catalysed by acyl-CoA oxidase: HL652_00355.
Step 26: Crotonoyl-CoA <=> (S)-3-Hydroxybutanoyl-CoA. Reaction R03026. No gene is listed for this step.
Step 27: (S)-3-Hydroxybutanoyl-CoA <=> Acetoacetyl-CoA. Reaction R01975. No gene is listed for this step.
Step 28: Acetoacetyl-CoA <=> Acetyl-CoA. 2 Acetyl-CoA <=> CoA + Acetoacetyl-CoA (R00238, EC 2.3.1.16, 2.3.1.9). Catalysed by acetyl-CoA C-acetyltransferase: HL652_14535, HL652_21215; acetyl-CoA acyltransferase: HL652_08380.

Tetrahydrofolate biosynthesis, GTP => THF (module M00126, partly present):
Step 1: GTP <=> Formamidopyrimidine nucleoside triphosphate. GTP + H2O <=> Formamidopyrimidine nucleoside triphosphate (R00428, EC 3.5.4.16). Catalysed by GTP cyclohydrolase IA: HL652_00680.
Step 2: Formamidopyrimidine nucleoside triphosphate <=> 2,5-Diaminopyrimidine nucleoside triphosphate. Formamidopyrimidine nucleoside triphosphate + H2O <=> 2,5-Diaminopyrimidine nucleoside triphosphate + Formate (R05046, EC 3.5.4.16). Catalysed by GTP cyclohydrolase IA: HL652_00680.
Step 3: 2,5-Diaminopyrimidine nucleoside triphosphate <=> 2,5-Diamino-6-(5'-triphosphoryl-3',4'-trihydroxy-2'-oxopentyl)-amino-4-oxopyrimidine (R05048, EC 3.5.4.16). Catalysed by GTP cyclohydrolase IA: HL652_00680.
Step 4: 2,5-Diamino-6-(5'-triphosphoryl-3',4'-trihydroxy-2'-oxopentyl)-amino-4-oxopyrimidine <=> 7,8-Dihydroneopterin 3'-triphosphate. 7,8-Dihydroneopterin 3'-triphosphate + H2O <=> 2,5-Diamino-6-(5'-triphosphoryl-3',4'-trihydroxy-2'-oxopentyl)-amino-4-oxopyrimidine (R04639, EC 3.5.4.16). Catalysed by GTP cyclohydrolase IA: HL652_00680.
Step 5: 7,8-Dihydroneopterin 3'-triphosphate <=> Dihydroneopterin phosphate. Reaction R04638. No gene is listed for this step.
Step 6: Dihydroneopterin phosphate <=> 7,8-Dihydroneopterin. Reaction R04621. No gene is listed for this step.
Step 7: 7,8-Dihydroneopterin <=> 6-(Hydroxymethyl)-7,8-dihydropterin. 7,8-Dihydroneopterin <=> Glycolaldehyde + 6-(Hydroxymethyl)-7,8-dihydropterin (R03504, EC 4.1.2.25). Catalysed by dihydroneopterin aldolase / 2-amino-4-hydroxy-6-hydroxymethyldihydropteridine diphosphokinase: folB (HL652_00690).
Step 8: 6-(Hydroxymethyl)-7,8-dihydropterin <=> 6-Hydroxymethyl-7,8-dihydropterin diphosphate. ATP + 6-(Hydroxymethyl)-7,8-dihydropterin <=> AMP + 6-Hydroxymethyl-7,8-dihydropterin diphosphate (R03503, EC 2.7.6.3). Catalysed by dihydroneopterin aldolase / 2-amino-4-hydroxy-6-hydroxymethyldihydropteridine diphosphokinase: folB.
Step 9: From the product of step 7: 6-(Hydroxymethyl)-7,8-dihydropterin <=> Dihydropteroate. 6-(Hydroxymethyl)-7,8-dihydropterin + 4-Aminobenzoate <=> Dihydropteroate + H2O (R03066, EC 2.5.1.15). Catalysed by dihydropteroate synthase: folP (HL652_00685), folP (HL652_06090).
Step 10: From the product of step 8: 6-Hydroxymethyl-7,8-dihydropterin diphosphate <=> Dihydropteroate. 6-Hydroxymethyl-7,8-dihydropterin diphosphate + 4-Aminobenzoate <=> Diphosphate + Dihydropteroate (R03067, EC 2.5.1.15). Catalysed by dihydropteroate synthase: folP.
Step 11: Dihydropteroate <=> Dihydrofolate. ATP + Dihydropteroate + L-Glutamate <=> ADP + Orthophosphate + Dihydrofolate (R02237, EC 6.3.2.12, 6.3.2.17). Catalysed by dihydrofolate synthase / folylpolyglutamate synthase: HL652_06360.
Step 12: Dihydrofolate <=> Tetrahydrofolate. Tetrahydrofolate + NAD+ <=> Dihydrofolate + NADH + H+ (R00936, EC 1.5.1.3). Catalysed by dihydrofolate reductase: HL652_00980. Alternatively: Tetrahydrofolate + NADP+ <=> Dihydrofolate + NADPH + H+ (R00939, EC 1.5.1.3). Catalysed by dihydrofolate reductase: HL652_00980.

Heme biosynthesis, plants and bacteria, glutamate => heme (module M00121, partly present):
Step 1: L-Glutamate <=> L-Glutamyl-tRNA(Glu). tRNA(Glu) + L-Glutamate + ATP <=> L-Glutamyl-tRNA(Glu) + Diphosphate + AMP (R05578, EC 6.1.1.17). Catalysed by glutamyl-tRNA synthetase: HL652_11470.
Step 2: L-Glutamyl-tRNA(Glu) <=> (S)-4-Amino-5-oxopentanoate. L-Glutamyl-tRNA(Glu) + NADPH + H+ <=> (S)-4-Amino-5-oxopentanoate + tRNA(Glu) + NADP+ (R04109, EC 1.2.1.70). Catalysed by glutamyl-tRNA reductase: HL652_19075.
Step 3: (S)-4-Amino-5-oxopentanoate <=> 5-Aminolevulinate. 5-Aminolevulinate <=> (S)-4-Amino-5-oxopentanoate (R02272, EC 5.4.3.8). Catalysed by glutamate-1-semialdehyde 2,1-aminomutase: HL652_16415, HL652_19135.
Step 4: 5-Aminolevulinate <=> Porphobilinogen. 2 5-Aminolevulinate <=> Porphobilinogen + 2 H2O (R00036, EC 4.2.1.24). Catalysed by porphobilinogen synthase: hemB (HL652_19130).
Step 5: Porphobilinogen <=> Hydroxymethylbilane. 4 Porphobilinogen + H2O <=> Hydroxymethylbilane + 4 Ammonia (R00084, EC 2.5.1.61). Catalysed by hydroxymethylbilane synthase: hemC (HL652_19115).
Step 6: Hydroxymethylbilane <=> Uroporphyrinogen III. Hydroxymethylbilane <=> Uroporphyrinogen III + H2O (R03165, EC 4.2.1.75). Catalysed by uroporphyrinogen-III synthase: HL652_19120.
Step 7: Uroporphyrinogen III <=> Coproporphyrinogen III. Uroporphyrinogen III <=> Coproporphyrinogen III + 4 CO2 (R03197, EC 4.1.1.37). Catalysed by uroporphyrinogen decarboxylase: hemE (HL652_19080).
Step 8: Coproporphyrinogen III <=> Protoporphyrinogen IX. Reaction R03220 or R06895. No gene is listed for this step.
Step 9: Protoporphyrinogen IX <=> Protoporphyrin. Protoporphyrinogen IX + 3 Oxygen <=> Protoporphyrin + 3 Hydrogen peroxide (R03222, EC 1.3.3.4). Catalysed by protoporphyrinogen/coproporphyrinogen III oxidase: HL652_19085.
Step 10: Protoporphyrin <=> Heme. Protoporphyrin + Fe2+ <=> Heme + 2 H+ (R00310, EC 4.98.1.1). Catalysed by protoporphyrin/coproporphyrin ferrochelatase: HL652_19110.

Catechol meta-cleavage, catechol => acetyl-CoA / 4-methylcatechol => propanoyl-CoA (module M00569, partly present):
Step 1: Catechol <=> 2-Hydroxymuconate semialdehyde. Catechol + Oxygen <=> 2-Hydroxymuconate semialdehyde (R00816, EC 1.13.11.2). Catalysed by catechol 2,3-dioxygenase: HL652_15950.
Step 2: 2-Hydroxymuconate semialdehyde <=> 2-Hydroxymuconate. Reaction R02762. No gene is listed for this step.
Step 3: 2-Hydroxymuconate <=> gamma-Oxalocrotonate (R03966, EC 5.3.2.6). Catalysed by 4-oxalocrotonate tautomerase: HL652_17930.
Step 4: gamma-Oxalocrotonate <=> 2-Hydroxy-2,4-pentadienoate. gamma-Oxalocrotonate <=> 2-Hydroxy-2,4-pentadienoate + CO2 (R02602, EC 4.1.1.77). Catalysed by 2-oxo-3-hexenedioate decarboxylase: HL652_17940.
Step 5: 2-Hydroxy-2,4-pentadienoate <=> 4-Hydroxy-2-oxopentanoate. 2-Hydroxy-2,4-pentadienoate + H2O <=> 4-Hydroxy-2-oxopentanoate (R02601, EC 4.2.1.80). Catalysed by 2-keto-4-pentenoate hydratase: HL652_17955.
Step 6: 4-Hydroxy-2-oxopentanoate <=> Pyruvate + Acetaldehyde. Acetaldehyde + Pyruvate <=> 4-Hydroxy-2-oxopentanoate (R00750, EC 4.1.3.39). Catalysed by 4-hydroxy 2-oxovalerate aldolase: dmpG (HL652_17945).
Step 7: Acetaldehyde <=> Acetyl-CoA. Acetaldehyde + CoA + NAD+ <=> Acetyl-CoA + NADH + H+ (R00228, EC 1.2.1.10). Catalysed by acetaldehyde dehydrogenase: HL652_17950.
Step 8: New starting compound: 4-Methylcatechol <=> 2-Hydroxy-5-methyl-cis,cis-muconic semialdehyde. 4-Methylcatechol + Oxygen <=> 2-Hydroxy-5-methyl-cis,cis-muconic semialdehyde (R05295, EC 1.13.11.2). Catalysed by catechol 2,3-dioxygenase: HL652_15950.
